AGORA2 Escherichia coli P0304816 9: Vitamin B2 metabolism
Organism: Escherichia coli P0304816 9
14 reactions and 13 genes.

reaction | equation | compartment | EC | gene rule | PMID
3,4-Dihydroxy-2-butanone-4-phosphate synthase | D-ribulose 5-phosphate(2-) -> 3,4-dihydroxy-2-butanone 4-phosphate + Formate + H+ | cytosol | 4.1.99.12 | 1116185.3.3273_6.peg | -
riboflavin synthase | 4-(1-D-Ribitylamino)-5-aminouracil + 3,4-dihydroxy-2-butanone 4-phosphate -> 6,7-Dimethyl-8-(1-D-ribityl)lumazine + 2 H2O + phosphate | cytosol | 2.5.1.9 | 1116185.3.451_8.peg | -
riboflavin synthase | 2 6,7-Dimethyl-8-(1-D-ribityl)lumazine -> 4-(1-D-Ribitylamino)-5-aminouracil + Riboflavin | cytosol | 2.5.1.9 | 1116185.3.1839_10.peg | -
Riboflavin Kinase | ATP + Riboflavin -> ADP + FMN + H+ | cytosol | 2.7.1.26 | 1116185.3.2_19_17.peg | -
FMN Adenylyltransferase | ATP + FMN + H+ -> FAD + Diphosphate | cytosol | 2.7.7.2 | 1116185.3.2_19_17.peg | -
FMN reductase | FMN + H+ + NADH -> Reduced FMN + NAD+ | cytosol | 1.5.1.29 | ECP03048169_RS05420 | -
diaminohydroxyphosphoribosylaminopryrimidine deaminase (25drapp) | 2,5-Diamino-6-(ribosylamino)-4-(3H)-pyrimidinone 5-phosphate + H2O + H+ -> 5-Amino-6-(5-phosphoribosylamino)uracil + Ammonium | cytosol | 3.5.4.26 | 1116185.3.450_2_5.peg | -
5-amino-6-(5-phosphoribosylamino)uracil reductase | 5-Amino-6-(5-phosphoribosylamino)uracil + H+ + NADPH -> 5-Amino-6-(5-phosphoribitylamino)uracil + NADP+ | cytosol | 1.1.1.193 | 1116185.3.450_2_5.peg | -
pyrimidine phosphatase | 5-Amino-6-(5-phosphoribitylamino)uracil + H2O -> 4-(1-D-Ribitylamino)-5-aminouracil + phosphate | cytosol | 3.1.3.- | - | -
Ferroxidase | 4 Fe2+ + 4 H+ + O2 -> 4 Fe3+ + 2 H2O | cytosol | 1.16.3.1 | ECP03048169_RS04760 | -
GTP cyclohydrolase II | GTP + 3 H2O -> 2,5-Diamino-6-hydroxy-4-(5-phosphoribosylamino)-pyrimidine + Formate + 2 H+ + Diphosphate | cytosol | 3.5.4.25 | 1116185.3.1518.peg | -
diaminohydroxyphosphoribosylaminopyrimidine deaminase | 2,5-Diamino-6-hydroxy-4-(5-phosphoribosylamino)-pyrimidine + H2O + H+ -> 5-Amino-6-(5-phosphoribosylamino)uracil + Ammonium | cytosol | 3.5.4.26 | ECP03048169_RS02225 and ECP03048169_RS02225 | -
GTP diphosphokinase | ATP + GTP -> AMP + Guanosine 3-diphosphate 5-triphosphate + H+ | cytosol | 2.7.6.5 | ECP03048169_RS14905 or ECP03048169_RS20075 | -
5-Nucleotidase (dTMP) | H2O + NMN -> phosphate + N-Ribosylnicotinamide | cytosol | 3.1.3.35, 3.1.3.5, 3.1.3.89 | ECP03048169_RS02575 or ECP03048169_RS22225 | -

Genes: 1116185.3.450_2_5.peg, 1116185.3.3273_6.peg, ECP03048169_RS02225, ECP03048169_RS04760, 1116185.3.2_19_17.peg, ECP03048169_RS05420, 1116185.3.1518.peg, ECP03048169_RS14905, ECP03048169_RS20075, ECP03048169_RS02575, ECP03048169_RS22225, 1116185.3.451_8.peg, 1116185.3.1839_10.peg